One subsystem of Listeria monocytogenes J0161 SEED model (ModelSEED/ProjectNotebooks), a genome-scale metabolic model of Listeria monocytogenes J0161: 13 reactions and 12 genes.

reaction | equation | compartment | EC | gene rule | PMID
chorismate:L-glutamine aminotransferase | L-Glutamine + Chorismate ⇌ L-Glutamate + ADC | cytosol | 2.6.1.85 | peg.647 or peg.648 or peg.755 | -
Tetrahydrofolate:L-glutamate gamma-ligase (ADP-forming) | ATP + L-Glutamate + Tetrahydrofolate → ADP + Phosphate + H+ + THF-L-glutamate | cytosol | 6.3.2.17 | peg.1302 and peg.1303 | -
7,8-dihydropteroate:L-glutamate ligase (ADP-forming) | ATP + L-Glutamate + Dihydropteroate → ADP + Phosphate + H+ + Dihydrofolate | cytosol | 6.3.2.12 | peg.1302 and peg.1303 | -
5,6,7,8-Tetrahydrofolate:NADP+ oxidoreductase | NADP + Tetrahydrofolate ⇌ NADPH + H+ + Dihydrofolate | cytosol | 1.5.1.3 | peg.78 | -
Dihydrofolate:NADP+ oxidoreductase | NADP + Dihydrofolate ⇌ NADPH + H+ + Folate | cytosol | 1.5.1.3 | peg.78 | -
4-amino-4-deoxychorismate pyruvate-lyase | ADC → Pyruvate + H+ + ABEE | cytosol | 4.1.3.38 | peg.647 | -
2-Amino-4-hydroxy-6-hydroxymethyl-7,8-dihydropteridine:4- | ABEE + 6-hydroxymethyl dihydropterin ⇌ H2O + Dihydropteroate | cytosol | 2.5.1.15 | peg.1887 | -
2-Amino-4-hydroxy-6-hydroxymethyl-7,8-dihydropteridine- | ABEE + 2-Amino-4-hydroxy-6-hydroxymethyl-7-8-dihydropteridinediphosphate → PPi + Dihydropteroate | cytosol | 2.5.1.15 | peg.1887 | -
2-Amino-4-hydroxy-6-(D-erythro-1,2,3-trihydroxypropyl)-7,8- | Dihydroneopterin ⇌ Glycolaldehyde + 6-hydroxymethyl dihydropterin | cytosol | 4.1.2.25 | peg.1888 | -
ATP:2-amino-4-hydroxy-6-hydroxymethyl-7,8-dihydropteridine | ATP + 6-hydroxymethyl dihydropterin ⇌ AMP + 2-Amino-4-hydroxy-6-hydroxymethyl-7-8-dihydropteridinediphosphate | cytosol | 2.7.6.3 | peg.1889 | -
5,10-Methylenetetrahydrofolate:glycine hydroxymethyltransferase | H2O + Glycine + 5-10-Methylenetetrahydrofolate ⇌ L-Serine + Tetrahydrofolate | cytosol | 2.1.2.1 | peg.2574 | -
Formate:tetrahydrofolate ligase (ADP-forming) | ATP + Formate + Tetrahydrofolate ⇌ ADP + Phosphate + 10-Formyltetrahydrofolate | cytosol | 3.5.4.9 | peg.81 | -
5,10-methylenetetrahydrofolate:NADP+ oxidoreductase | NADP + 5-10-Methylenetetrahydrofolate ⇌ NADPH + 5-10-Methenyltetrahydrofolate | cytosol | 1.5.1.5 | peg.1100 | -

Genes: peg.647, peg.648, peg.755, peg.1887, peg.1888, peg.2574, peg.1100, peg.1302, peg.1303, peg.78, peg.1889, peg.81

Subsystem: Folate Biosynthesis